One subsystem of BPE_RA8 (Devlin-Moyer/macaw), a genome-scale metabolic model of an organism or community that the file does not name: 5 reactions and 11 genes.

- NAD+ + (S)-3-hydroxybutanoyl-CoA <=> acetoacetyl-CoA + NADH + H+ in the system. (S)-3-hydroxybutyryl-CoA dehydrogenase;hydroxybutyryl-coA dehydrogenase;(S)-3-hydroxybutanoyl-CoA dehydrogeanse (EC 1.1.1.35), encoded by BP0217.
- 2 acetyl-CoA <=> acetoacetyl-CoA + coenzyme A in the system. acetyl-CoA acetyltransferase;acetyl-CoA C-acetyltransferase;acetoacetyl-CoA beta-ketothiolase;acetoacetyl-CoA thiolase (EC 2.3.1.9), encoded by BP0422 or BP0447 or BP2059.
- (S)-3-hydroxybutanoyl-CoA <=> crotonyl-CoA + H2O in the system. (S)-3-hydroxybutanoyl-CoA hydro-lyase (crotonoyl-CoA-forming);3-hydroxybutyryl-CoA dehydratase;crotonase;(S)-3-hydroxybutanoyl-CoA hydratase;crotonyl-CoA hydratase (EC 4.2.1.150), encoded by BP0417 or BP0534 or BP1782 or BP2550.
- crotonyl-CoA + ETF-Reduced => butanoyl-CoA + ETF-Oxidized + H+ in the system. butyryl-CoA dehydrogenase;butanoyl-CoA dehydrogenase (EC 1.3.8.1), encoded by BP0310 or BP0634. PMID 13130521, 13319294, 13130522, 7601336.
- NAD+ + (R)-2-hydroxyglutarate <=> 2-oxoglutarate + NADH + H+ in the system. 2-oxoglutarate reductase;2-oxoglutarate reductase ((R)-2-hydroxyglutarate-forming) (EC 1.1.1.399), encoded by BP0155.

Subsystem: L-glutamate degradation V (via hydroxyglutarate)